One subsystem of Path2Models BMID000000141791, a genome-scale metabolic model of Burkholderia ambifaria (strain ATCC BAA-244 / AMMD): 3 reactions and 8 genes.
The model assigns no subsystems; reactions are grouped by the KEGG pathway of their KEGG reaction, so a group may be only a fragment of its pathway. Arrows are two-way because the pipeline did not curate directions.

- H2O + perillyl aldehyde + NAD(+) ⇌ 2 H(+) + NADH(2-) + perillate in the intracellular. Aldehyde:NAD+ oxidoreductase (EC 1.2.1.3), encoded by Bamb_0124 or Bamb_2463 or Bamb_3193 or Bamb_4323 or Bamb_4630 or Bamb_6411.
- 3-Hydroxy-2,6-dimethyl-5-methylene-heptanoyl-CoA ⇌ trans-2-Methyl-5-isopropylhexa-2,5-dienoyl-CoA + H2O in the intracellular. trans-2-Methyl-5-isopropylhexa-2,5-dienoyl-CoA hydro-lyase (EC 4.2.1.17), encoded by Bamb_0449 or Bamb_2960.
- 3-Hydroxy-2,6-dimethyl-5-methylene-heptanoyl-CoA ⇌ cis-2-Methyl-5-isopropylhexa-2,5-dienoyl-CoA + H2O in the intracellular. cis-2-Methyl-5-isopropylhexa-2,5-dienoyl-CoA hydro-lyase (EC 4.2.1.17), encoded by Bamb_0449 or Bamb_2960.

Genes: Bamb_0124, Bamb_2463, Bamb_3193, Bamb_4323, Bamb_4630, Bamb_6411, Bamb_0449, Bamb_2960

Subsystem: Limonene and pinene degradation